Phenylpropanoid biosynthesis in Helicobacter pylori HP250AFiV
Subsystem of AGORA2 Helicobacter pylori HP250AFiV, a genome-scale metabolic model of Helicobacter pylori HP250AFiV, version 2.01. It holds 4 reactions and 2 genes.
Reactions are grouped by the subsystem they have in other AGORA2 strains.

- Coniferaldehyde + H2O + NADP+ <=> Ferulate + 2 H+ + NADPH in the cytoplasm. Coniferyl aldehyde:NADP oxidoreductase, encoded by HMPREF1440_RS08690 or WP_001949882.1.
- Coniferaldehyde + H2O + NAD+ <=> Ferulate + 2 H+ + NADH in the cytoplasm. Coniferyl aldehyde:NAD oxidoreductase, encoded by HMPREF1440_RS08690 or WP_001949882.1.
- H2O + NADP+ + Sinapaldehyde <=> 2 H+ + NADPH + Sinapate in the cytoplasm. sinapoyl aldehyde:NADP oxidoreductase, encoded by WP_001949882.1 or HMPREF1440_RS08690.
- H2O + NAD+ + Sinapaldehyde <=> 2 H+ + NADH + Sinapate in the cytoplasm. sinapoyl aldehyde:NAD oxidoreductase, encoded by WP_001949882.1 or HMPREF1440_RS08690.

Genes: HMPREF1440_RS08690, WP_001949882.1